Threonine and Lysine Metabolism in an organism or community that the file does not name
Subsystem of ST_LMG18311 (SizheQiu/DLTKcat), a genome-scale metabolic model of an organism or community that the file does not name. It holds 11 reactions and 10 genes.
The model file names no subsystems; reactions are grouped by the subsystem or pathway that their identifiers have in BiGG, VMH, KEGG or MetaCyc, so a group may be only a fragment of its pathway.

1. aspartate kinase, EC 2.7.2.4
   L-Aspartate + ATP(4-) <-> 4-Phospho-L-aspartate + ADP  (cytosol)
   Genes: stu0378

2. aspartate semialdehyde dehydrogenase, EC 1.2.1.11
   L-Aspartate 4-semialdehyde + NADP+ + phosphate <-> 4-Phospho-L-aspartate + H+ + NADPH  (cytosol)
   Genes: stu1298

3. diaminopimelate epimerase, EC 5.1.1.7
   LL-2,6-Diaminoheptanedioate <-> meso-2,6-Diaminoheptanedioate  (cytosol)

4. diaminopimelate decarboxylase, EC 4.1.1.20
   meso-2,6-Diaminoheptanedioate + H+ -> CO2 + L-Lysine  (cytosol)
   Genes: stu0252

5. homoserine dehydrogenase NADPH, EC 1.1.1.3
   L-Homoserine + NADP+ <-> L-Aspartate 4-semialdehyde + H+ + NADPH  (cytosol)
   Genes: stu0469

6. dihydrodipicolinate synthase
   L-Aspartate 4-semialdehyde + pyruvate -> 2,3-Dihydrodipicolinate + 2 H2O + H+  (cytosol)
   Genes: stu1297

7. dihydrodipicolinate reductase NADPH, EC 1.3.1.26
   2,3-Dihydrodipicolinate + H+ + NADPH -> NADP+ + 2,3,4,5-Tetrahydrodipicolinate  (cytosol)
   Genes: stu0424

8. tetrahydropicolinate succinylase, EC 2.3.1.117
   H2O + Succinyl-CoA + 2,3,4,5-Tetrahydrodipicolinate -> CoA + N-Succinyl-2-L-amino-6-oxoheptanedioate  (cytosol)
   Genes: stu1839

9. succinyldiaminopimelate transaminase, EC 2.6.1.17
   2-Oxoglutarate + N-Succinyl-LL-2,6-diaminoheptanedioate <-> L-Glutamate + N-Succinyl-2-L-amino-6-oxoheptanedioate  (cytosol)
   Genes: stu0463

10. homoserine kinase, EC 2.7.1.39
   ATP(4-) + L-Homoserine -> ADP + H+ + O-Phospho-L-homoserine  (cytosol)
   Genes: stu0470

11. threonine synthase, EC 4.2.3.1
   H2O + O-Phospho-L-homoserine -> phosphate + L-Threonine  (cytosol)
   Genes: stu1878